menaquinol-4 biosynthesis I in an organism or community that the file does not name
Subsystem of L_lactis_NZ9000 (DriesClose/Validation-PaRMMoSaHN), a genome-scale metabolic model of an organism or community that the file does not name. It holds 3 reactions and 1 gene.

- S-Adenosyl-L-methionine + Demethylphylloquinone -> H+ + S-Adenosyl-homocysteine + Vitamin K1 in the cytosol. rxn04674 (EC 2.1.1.163), encoded by KDHFCO_03975.
- S-Adenosyl-L-methionine + 2-Demethylmenaquinol 8 -> H+ + S-Adenosyl-homocysteine + Menaquinol 8 in the cytosol. S-adenosylmethione:2-demthylmenaquinole methyltransferase (menaquinone 8) (EC 2.1.1.163), encoded by KDHFCO_03975.
- S-Adenosyl-L-methionine + 2-[(2E,6E,10E,14E,18E)-3,7,11,15,19,23-hexamethyltetracosa-2,6,10,14,18,22-hexaen-1-yl]naphthalene-1,4-diol -> H+ + S-Adenosyl-homocysteine + Menaquinol6 in the cytosol. RXN-9220 (EC 2.1.1.163), encoded by KDHFCO_03975.